menaquinol-10 biosynthesis in an organism or community that the file does not name
Subsystem of L_lactis_3A (DriesClose/Validation-PaRMMoSaHN), a genome-scale metabolic model of an organism or community that the file does not name. It holds 3 reactions and 1 gene.

reaction | equation | compartment | EC | gene rule | PMID
rxn04674_c0: rxn04674 | S-Adenosyl-L-methionine + Demethylphylloquinone -> H+ + S-Adenosyl-homocysteine + Vitamin K1 | cytosol | 2.1.1.163 | EABAIN_09005 | -
rxn08130_c0: S-adenosylmethione:2-demthylmenaquinole methyltransferase (menaquinone 8) | S-Adenosyl-L-methionine + 2-Demethylmenaquinol 8 -> H+ + S-Adenosyl-homocysteine + Menaquinol 8 | cytosol | 2.1.1.163 | EABAIN_09005 | -
rxn25456_c0: RXN-9220 | S-Adenosyl-L-methionine + 2-[(2E,6E,10E,14E,18E)-3,7,11,15,19,23-hexamethyltetracosa-2,6,10,14,18,22-hexaen-1-yl]naphthalene-1,4-diol -> H+ + S-Adenosyl-homocysteine + Menaquinol6 | cytosol | 2.1.1.163 | EABAIN_09005 | -